iRno_heart (BonnieDougherty/Cardiotoxicity): Protein metabolism
Organism: an organism or community that the file does not name
31 reactions and 49 genes.

1. RCR10005, EC 6.1.1.22
   asparagine + ATP + tRNA(asn) → AMP + L-asparaginyl-tRNA(asn) + PPi  (cytosol)
   Genes: 291556 or 293128

2. RCR10011, EC 6.1.1.18
   ATP + glutamine + tRNA(gln) → AMP + L-glutaminyl-tRNA(gln) + PPi  (cytosol)
   Genes: 100911132

3. RCR10012, EC 6.1.1.4
   ATP + leucine + tRNA(leu) → AMP + L-leucyl-tRNA(leu) + PPi  (cytosol)
   Genes: 291624 or 363172

4. RCR10013, EC 6.1.1.15
   ATP + proline + tRNA(pro) → AMP + L-prolyl-tRNA(pro) + PPi  (cytosol)
   Genes: 313429 or 289352

5. RCR10014, EC 6.1.1.3
   ATP + threonine + tRNA(thr) → AMP + L-threonyl-tRNA(thr) + PPi  (cytosol)
   Genes: 294810 or 310672 or 308701

6. RCR10017, EC 6.1.1.2
   ATP + tRNA(trp) + tryptophan → AMP + L-tryptophanyl-tRNA(trp) + PPi  (cytosol)
   Genes: 314442 or 690654

7. RCR10120, EC 6.1.1.5
   ATP + isoleucine + tRNA(ile) → AMP + L-isoleucyl-tRNA(ile) + PPi  (cytosol)
   Genes: 306804 or 364070

8. RCR10251, EC 6.1.1.14
   ATP + glycine + tRNA(gly) → AMP + glycyl-tRNA(gly) + PPi  (cytosol)
   Genes: 297113

9. RCR10346, EC 6.1.1.12
   aspartate + ATP + tRNA(asp) → AMP + L-aspartyl-tRNA(asp) + PPi  (cytosol)
   Genes: 304919 or 116483

10. RCR10348
   tyrosine → [protein]-L-tyrosine + H2O  (cytosol)

11. RCR11618, EC 2.7.10.1, 2.7.10.2, 2.7.12.1, 2.7.12.2
   [protein]-L-tyrosine + ATP → [protein]-tyrosine-phosphate + ADP  (cytosol)

12. RCR11619, EC 3.1.3.48
   [protein]-tyrosine-phosphate + H2O → [protein]-L-tyrosine + Pi  (cytosol)

13. RCR14477, EC 2.8.2.20
   [protein]-L-tyrosine + PAPS ⇌ [protein]-tyrosine-O-sulfate + PAP  (cytosol)
   Genes: 288719 or 288617

14. RCR10561, EC 6.1.1.7
   alanine + ATP + tRNA(ala) → AMP + L-alanyl-tRNA(ala) + PPi  (cytosol)
   Genes: 292023 or 301254

15. RCR10562, EC 6.1.1.17
   ATP + glutamate + tRNA(glu) → AMP + L-glutamyl-tRNA(glu) + PPi  (cytosol)
   Genes: 289352 or 361641 or 685245

16. RCR10563, EC 6.1.1.10
   ATP + methionine + tRNA(met) → AMP + L-methionyl-tRNA(met) + PPi  (cytosol)
   Genes: 299851 or 316403 or 100911305

17. RCR14440, EC 2.1.2.9
   10-formyl-THF + L-methionyl-tRNA(met) → N-formylmethionyl-tRNA + THF  (cytosol)
   Genes: 315763

18. RCR11545, EC 6.1.1.16
   ATP + cysteine + tRNA(cys) → AMP + L-cysteinyl-tRNA(cys) + PPi  (cytosol)
   Genes: 293638 or 361184

19. RCR11546, EC 6.1.1.21
   ATP + histidine + tRNA(his) → AMP + L-histidyl-tRNA(his) + PPi  (cytosol)
   Genes: 307492 or 307491

20. RCR11547, EC 6.1.1.20
   ATP + phenylalanine + tRNA(phe) → AMP + L-phenylalanyl-tRNA(phe) + PPi  (cytosol)
   Genes: 288917 or 306879 or 301544

21. RCR11617
   asparagine → [protein]-L-asparagine + H2O  (cytosol)

22. RCR11622, EC 3.2.2.19
   [protein]-omega-N-(ADP-D-ribosyl)-L-arginine + H2O → [protein]-L-arginine + ADP-ribose  (cytosol)
   Genes: 25371

23. RCR11621, EC 3.5.3.15
   [protein]-L-arginine + H2O → [protein]-L-citrulline + NH3  (cytosol)
   Genes: 29512 or 29511 or 29520 or 54282 or 298595

24. RCR11620
   [protein]-L-citrulline + H2O → citrulline  (cytosol)

25. RCR11623, EC 3.2.2.19
   H2O + N(omega)-(ADP-D-ribosyl)-L-arginine → ADP-ribose + arginine  (cytosol)
   Genes: 25371

26. RCR10006, EC 6.1.1.19
   arginine + ATP + tRNA(arg) → AMP + L-arginyl-tRNA(arg) + PPi  (cytosol)
   Genes: 287191 or 297969

27. RCR10252
   arginine → [protein]-L-arginine + H2O  (cytosol)

28. RCR14438, EC 6.1.1.1
   ATP + tRNA(tyr) + tyrosine → AMP + L-tyrosyl-tRNA(tyr) + PPi  (cytosol)
   Genes: 287924 or 313047

29. RCR14439, EC 6.1.1.6
   ATP + lysine + tRNA(lys) → AMP + L-lysyl-tRNA(lys) + PPi  (cytosol)
   Genes: 292028

30. RCR14441, EC 6.1.1.11
   ATP + serine + tRNA(ser) → AMP + L-seryl-tRNA(ser) + PPi  (cytosol)
   Genes: 266975 or 292759

31. RCR14442, EC 6.1.1.9
   ATP + tRNA(val) + valine → AMP + L-valyl-tRNA(val) + PPi  (cytosol)
   Genes: 25009 or 309596